SRR9275141.asm1 (Gibbons-Lab/2021_microbiome_course_data): Methylglyoxal Metabolism
Organism: an organism or community that the file does not name
4 reactions and 8 genes.
The model file names no subsystems; reactions are grouped by the subsystem or pathway that their identifiers have in BiGG, VMH, KEGG or MetaCyc, so a group may be only a fragment of its pathway.

1. Methylglyoxal synthase (MGSA), EC 4.2.3.3
   Dihydroxyacetone phosphate → Methylglyoxal + Phosphate  (cytosol)
   Genes: k141_14_137 (can also be spontaneous)
   Rhea 17937, 17938; KEGG R01016; MetaNetX MNXR101551

2. Aldose reductase (methylglyoxal) (ALR2), EC 1.1.1.-
   H+ + Methylglyoxal + NADPH → Acetol cytosol + NADP+  (cytosol)
   Genes: k141_38_12 or k141_42_133 or k141_45_164 or k141_5_8 or k141_7_1
   Rhea 27986, 27987; KEGG R02528; MetaNetX MNXR95788

3. D-Lactaldehyde:NAD+ 1-oxidoreductase (LALDO2x), EC 1.1.1.78, 1.1.1.79
   H+ + Methylglyoxal + NADH → D-Lactaldehyde + NAD+  (cytosol)
   Genes: k141_32_20 or k141_42_133 or k141_7_1
   Rhea 24528, 24529; KEGG R02527; MetaNetX MNXR101008

4. Lacaldehyde reductase (R-propane-1,2-diol forming) (LCARR), EC 1.1.1.77
   H+ + D-Lactaldehyde + NADH ⇌ (R)-Propane-1,2-diol + NAD+  (cytosol)
   Genes: k141_14_98 or k141_7_1
   Rhea 23872, 23873; KEGG R03080; MetaNetX MNXR95713